One subsystem of Path2Models BMID000000142645, a genome-scale metabolic model of Xanthomonas campestris pv. raphani 756C: 19 reactions and 16 genes.
The model assigns no subsystems; reactions are grouped by the KEGG pathway of their KEGG reaction, so a group may be only a fragment of its pathway. Arrows are two-way because the pipeline did not curate directions.

- H(+) + 2 pyruvate <-> CO(2) + 2-acetyllactate in the intracellular. pyruvate:pyruvate acetaldehydetransferase (decarboxylating) (EC 2.2.1.6, 4.1.3.18), encoded by XCR_3656 or XCR_3657. KEGG R00006, R00226.
- H(+) + 2-acetyllactate + NADPH <-> NADP(+) + 2,3-dihydroxy-3-methylbutanoate in the intracellular. 2,3-Dihydroxy-3-methylbutanoate:NADP+ oxidoreductase (isomerizing) (EC 1.1.1.86), encoded by XCR_3655. KEGG R03051, R04439.
- 2,3-dihydroxy-3-methylbutanoate <-> H2O + 3-methyl-2-oxobutanoate in the intracellular. 2,3-Dihydroxy-3-methylbutanoate hydro-lyase (EC 4.2.1.9), encoded by XCR_4173. KEGG R01209, R04441.
- 3-methyl-2-oxobutanoate + L-glutamate <-> L-valine zwitterion + 2-oxoglutarate in the intracellular. L-Valine:2-oxoglutarate aminotransferase (EC 2.6.1.42, 2.6.1.6), encoded by XCR_1039 or XCR_1557 or XCR_3701. KEGG R01214.
- (6R)-5,10-methylenetetrahydrofolate + H2O + 3-methyl-2-oxobutanoate <-> (6S)-5,6,7,8-tetrahydrofolate + 2-dehydropantoate in the intracellular. 5,10-Methylenetetrahydrofolate:3-methyl-2-oxobutanoate hydroxymethyltransferase (EC 2.1.2.11), encoded by XCR_2009. KEGG R01226.
- H(+) + NADPH + 2-dehydropantoate <-> NADP(+) + (R)-pantoate in the intracellular. (R)-Pantoate:NADP+ 2-oxidoreductase (EC 1.1.1.169), encoded by XCR_0289. KEGG R02472.
- H(+) + diphosphate(3-) + AMP + (R)-pantothenate <-> beta-alanine zwitterion + ATP + (R)-pantoate in the intracellular. (R)-Pantoate:beta-alanine ligase (AMP-forming) (EC 6.3.2.1), encoded by XCR_2010. KEGG R02473.
- H(+) + L-aspartate(1-) <-> CO(2) + beta-alanine zwitterion in the intracellular. L-aspartate 1-carboxy-lyase (beta-alanine-forming) (EC 4.1.1.11, 4.1.1.15), encoded by XCR_2012. KEGG R00489.
- H2O + (R)-pantothenate <-> beta-alanine zwitterion + (R)-pantoate in the intracellular. Pantothenate amidohydrolase (EC 3.5.1.22), encoded by XCR_2010. KEGG R02474.
- H(+) + N-[(R)-4-phosphonatopantothenoyl]-L-cysteinate <-> CO(2) + D-pantetheine 4'-phosphate in the intracellular. N-[(R)-4'-Phosphopantothenoyl]-L-cysteine carboxy-lyase (EC 4.1.1.36), encoded by XCR_0430. KEGG R03269.
- H(+) + D-pantetheine 4'-phosphate + ADP <-> pantetheine + ATP in the intracellular. ATP:pantothenate 4'-phosphotransferase (EC 2.7.1.33, 2.7.1.34), encoded by XCR_0338. KEGG R02971.
- H(+) + ATP + D-pantetheine 4'-phosphate <-> diphosphate(3-) + 3'-dephospho-CoA(2-) in the intracellular. ATP:pantetheine-4'-phosphate adenylyltransferase (EC 2.7.7.3), encoded by XCR_2682. KEGG R03035.
- H(+) + CoA + ADP <-> ATP + 3'-dephospho-CoA(2-) in the intracellular. ATP:dephospho-CoA 3'-phosphotransferase (EC 2.7.1.24), encoded by XCR_3448. KEGG R00130.
- H2O + 3'-dephospho-CoA(2-) <-> 2 H(+) + AMP + D-pantetheine 4'-phosphate in the intracellular. Dephospho-CoA nucleotidohydrolase (EC 3.6.1.9), encoded by XCR_2682. KEGG R03036.
- H(+) + diphosphate(3-) + AMP + N-[(R)-4-phosphonatopantothenoyl]-L-cysteinate <-> ATP + (R)-4'-phosphopantothenate + L-cysteine zwitterion in the intracellular. (R)-4'-Phosphopantothenate:L-cysteine ligase (EC 6.3.2.5), encoded by XCR_0430. KEGG R04230.
- (R)-4'-phosphopantothenate + L-cysteine zwitterion + CTP(3-) <-> H(+) + diphosphate(3-) + CMP + N-[(R)-4-phosphonatopantothenoyl]-L-cysteinate in the intracellular. (R)-4'-Phosphopantothenate:L-cysteine ligase (EC 6.3.2.5), encoded by XCR_0430. KEGG R04231.
- H(+) + N-[(R)-4-phosphonatopantothenoyl]-L-cysteinate + ADP <-> ATP + N-[(R)-pantothenoyl]-L-cysteinate in the intracellular. ATP:pantothenate 4'-phosphotransferase (EC 2.7.1.33), encoded by XCR_0338. KEGG R04391.
- H(+) + (R)-4'-phosphopantothenate + ADP <-> ATP + (R)-pantothenate in the intracellular. ATP:pantothenate 4'-phosphotransferase (EC 2.7.1.33), encoded by XCR_0338. KEGG R03018.
- CoA + apo-[acyl-carrier protein] <-> adenosine 3',5'-bisphosphate + holo-[acyl-carrier protein] in the intracellular. CoA:apo-[acyl-carrier-protein] pantetheinephosphotransferase (EC 2.7.8.-, 2.7.8.7), encoded by XCR_0216. KEGG R01625.

Genes: XCR_1039, XCR_1557, XCR_3701, XCR_4173, XCR_3656, XCR_3657, XCR_2010, XCR_2012, XCR_3448, XCR_0338, XCR_0430, XCR_0289, XCR_2009, XCR_3655, XCR_2682, XCR_0216

Subsystem: Pantothenate and CoA biosynthesis